Path2Models BMID000000141664: Folate biosynthesis
Organism: Ruminococcus albus (strain ATCC 27210 / DSM 20455 / JCM 14654 / NCDO 2250 / 7)
22 reactions and 10 genes.
The model assigns no subsystems; reactions are grouped by the KEGG pathway of their KEGG reaction, so a group may be only a fragment of its pathway. Arrows are two-way because the pipeline did not curate directions.

- H(+) + NADH(2-) + folate ⇌ dihydrofolate(2-) + NAD(+) in the intracellular. dihydrofolate:NAD+ oxidoreductase (EC 1.5.1.3), encoded by Rumal_1925.
- H(+) + NADH(2-) + dihydrofolate(2-) ⇌ (6S)-5,6,7,8-tetrahydrofolate + NAD(+) in the intracellular. 5,6,7,8-tetrahydrofolate:NAD+ oxidoreductase (EC 1.5.1.3), encoded by Rumal_1925.
- 2 H(+) + 2 NADH(2-) + folate ⇌ (6S)-5,6,7,8-tetrahydrofolate + 2 NAD(+) in the intracellular. 5,6,7,8-tetrahydrofolate:NAD+ oxidoreductase (EC 1.5.1.3), encoded by Rumal_1925.
- H(+) + dihydrofolate(2-) + NADPH ⇌ NADP(+) + (6S)-5,6,7,8-tetrahydrofolate in the intracellular. 5,6,7,8-tetrahydrofolate:NADP+ oxidoreductase (EC 1.5.1.3), encoded by Rumal_1925.
- H(+) + NADPH + folate ⇌ dihydrofolate(2-) + NADP(+) in the intracellular. dihydrofolate:NADP+ oxidoreductase (EC 1.5.1.3), encoded by Rumal_1925.
- H(+) + dihydrofolate(2-) + ADP + phosphate ⇌ ATP + L-glutamate + 7,8-dihydropteroate in the intracellular. 7,8-dihydropteroate:L-glutamate ligase (ADP-forming) (EC 6.3.2.12, 6.3.2.17), encoded by Rumal_1336 or Rumal_2417.
- 2-Amino-4-hydroxy-6-hydroxymethyl-7,8-dihydropteridine diphosphate + 4-aminobenzoate ⇌ diphosphate(3-) + 7,8-dihydropteroate in the intracellular. 2-amino-4-hydroxy-6-hydroxymethyl-7,8-dihydropteridine-diphosphate:4-aminobenzoate 2-amino-4-hydroxydihydropteridine-6-methenyltransferase (EC 2.5.1.15), encoded by Rumal_1923.
- H2O + 7,8-dihydropteroate ⇌ 4-aminobenzoate + 2-amino-6-(hydroxymethyl)-7,8-dihydropteridin-4-ol in the intracellular. 2-amino-4-hydroxy-6-hydroxymethyl-7,8-dihydropteridine:4-aminobenzoate 2-amino-4-hydroxydihydropteridine-6-methenyltransferase (EC 2.5.1.15), encoded by Rumal_1923.
- H(+) + 2-Amino-4-hydroxy-6-hydroxymethyl-7,8-dihydropteridine diphosphate + AMP ⇌ ATP + 2-amino-6-(hydroxymethyl)-7,8-dihydropteridin-4-ol in the intracellular. ATP:2-amino-4-hydroxy-6-hydroxymethyl-7,8-dihydropteridine 6'-pyrophosphotransferase (EC 2.7.6.3), encoded by Rumal_1924.
- 7,8-dihydroneopterin ⇌ glycolaldehyde + 2-amino-6-(hydroxymethyl)-7,8-dihydropteridin-4-ol in the intracellular. 2-amino-4-hydroxy-6-(D-erythro-1,2,3-trihydroxypropyl)-7,8-dihydropteridine glycolaldehyde-lyase (EC 4.1.2.25), encoded by Rumal_1924.
- Tetrahydrofolyl-[Glu](n) + ATP + L-glutamate ⇌ Tetrahydrofolyl-[Glu](n) + ADP + phosphate in the intracellular. Tetrahydrofolyl-[Glu](n):L-glutamate gamma-ligase (ADP-forming) (EC 6.3.2.17), encoded by Rumal_1336 or Rumal_2417.
- ATP + (6S)-5,6,7,8-tetrahydrofolate + L-glutamate ⇌ a tetrahydrofolate-glutamate + ADP + phosphate in the intracellular. Tetrahydrofolate:L-glutamate gamma-ligase (ADP-forming) (EC 6.3.2.17), encoded by Rumal_1336 or Rumal_2417.
- 2 H(+) + 2 NADPH + folate ⇌ 2 NADP(+) + (6S)-5,6,7,8-tetrahydrofolate in the intracellular. 5,6,7,8-tetrahydrofolate:NADP+ oxidoreductase (EC 1.5.1.3), encoded by Rumal_1925.
- 3 H(+) + 7-cyano-7-deazaguanine + 2 NADPH ⇌ 7-ammoniomethyl-7-deazaguanine + 2 NADP(+) in the intracellular. 7-aminomethyl-7-carbaguanine:NADP+ oxidoreductase (EC 1.7.1.13), encoded by Rumal_0214.
- H(+) + H2O + GTP ⇌ Formamidopyrimidine nucleoside triphosphate in the intracellular. GTP 8,9-hydrolase (EC 3.5.4.16), encoded by Rumal_0212.
- H2O + Formamidopyrimidine nucleoside triphosphate ⇌ 2 H(+) + formate + triaminopyrimidine triphosphate in the intracellular. formamidopyrimidine nucleoside triphosphate amidohydrolase (EC 3.5.4.16), encoded by Rumal_0212.
- H(+) + triaminopyrimidine triphosphate ⇌ 2,5-Diamino-6-(5'-triphosphoryl-3',4'-trihydroxy-2'-oxopentyl)- amino-4-oxopyrimidine in the intracellular. 2,5-Diaminopyrimidine nucleoside triphosphate mutase (EC 3.5.4.16), encoded by Rumal_0212.
- H(+) + H2O + 7,8-dihydroneopterin 3'-triphosphate(4-) ⇌ 2,5-Diamino-6-(5'-triphosphoryl-3',4'-trihydroxy-2'-oxopentyl)- amino-4-oxopyrimidine in the intracellular. 2-Amino-4-hydroxy-6-(erythro-1,2,3-trihydroxypropyl) dihydropteridine triphosphate hydrolase (EC 3.5.4.16), encoded by Rumal_0212.
- H(+) + H2O + 7-cyano-7-deazaguanine + ADP + phosphate ⇌ NH4(+) + ATP + 7-carboxy-7-deazaguanine in the intracellular. 7-carboxy-7-carbaguanine:ammonia ligase (ADP-forming) (EC 6.3.4.20), encoded by Rumal_0213.
- H(+) + 6-carboxy-5,6,7,8-tetrahydropterin ⇌ NH4(+) + 7-carboxy-7-deazaguanine in the intracellular. 6-carboxy-5,6,7,8-tetrahydropterin ammonia-lyase (EC 4.3.99.3), encoded by Rumal_0211.
- H(+) + triphosphate(4-) + 6-pyruvoyl-5,6,7,8-tetrahydropterin ⇌ H(+) + 7,8-dihydroneopterin 3'-triphosphate(4-) in the intracellular. 2-amino-4-hydroxy-6-(erythro-1,2,3-trihydroxypropyl) dihydropteridine triphosphate lyase (EC 4.2.3.12), encoded by Rumal_0210.
- H(+) + H2O + 7,8-dihydroneopterin 3'-triphosphate(4-) ⇌ 2 H(+) + 6-carboxy-5,6,7,8-tetrahydropterin + triphosphate(4-) + acetaldehyde in the intracellular. 7,8-dihydroneopterin 3'-triphosphate acetaldehyde-lyase (6-carboxy-5,6,7,8-tetrahydropterin and triphosphate-forming) (EC 4.1.2.50), encoded by Rumal_0210.